BbovisT2Bo (maureencarey/paradigm): Nucleotide Metabolism
Organism: an organism or community that the file does not name
6 reactions and 3 genes.
The model file names no subsystems; reactions are grouped by the subsystem or pathway that their identifiers have in BiGG, VMH, KEGG or MetaCyc, so a group may be only a fragment of its pathway.

reaction | equation | compartment | EC | gene rule | PMID
ADK2: Adenylate kinase (Inorganic triphosphate) | AMP + Inorganic triphosphate => ADP + Diphosphate | cytoplasm | 2.7.4.3 | BBOV_II007680-t26_1-p1 | -
NTP2 | DATP + H2O => DADP + H+ + Phosphate | cytoplasm | - | BBOV_III001450-t26_1-p1 | -
NTP9: DTTP nucleotidohydrolase | DTTP + H2O => DTDP + H+ + Phosphate | cytoplasm | 3.6.1.39, 3.6.1.5 | BBOV_III001450-t26_1-p1 | -
NTP8 | DUTP + H2O => DUDP + H+ + Phosphate | cytoplasm | 3.6.1.39 | BBOV_III001450-t26_1-p1 | -
CTPS1: CTP synthase  NH3 | ATP + Ammonium + UTP => ADP + CTP + 2 H+ + Phosphate | cytoplasm | 6.3.4.2 | BBOV_II005340-t26_1-p1 | -
NTP6 | DCTP + H2O => DCDP + H+ + Phosphate | cytoplasm | 3.6.1.15 | BBOV_III001450-t26_1-p1 | -

Genes: BBOV_II007680-t26_1-p1, BBOV_III001450-t26_1-p1, BBOV_II005340-t26_1-p1